Path2Models BMID000000142252: Glycosaminoglycan degradation
Organism: Stenotrophomonas maltophilia D457
2 reactions and 1 gene.
The model assigns no subsystems; reactions are grouped by the KEGG pathway of their KEGG reaction, so a group may be only a fragment of its pathway. Arrows are two-way because the pipeline did not curate directions.

reaction | equation | compartment | EC | gene rule | PMID
MNXR17571_i: R07809_c | H2O + MNXM9280 ⇌ N-acetyl-D-galactosamine + MNXM9325 | intracellular | 3.2.1.52 | SMD_3618 | -
MNXR17572_i: R07810_c | H2O + MNXM7904 ⇌ N-acetyl-D-galactosamine + MNXM9325 | intracellular | 3.2.1.52 | SMD_3618 | -